Generated by homology with MetaCyc database (JunGeng/Microbiota-D3): D-galactose degradation V (Leloir pathway)
Organism: Lachnospiraceae bacterium
4 reactions and 5 genes.

1. mutarotase;galactose-1-epimerase;Aldose 1-epimerase;aldose-1-epimerase (ALDOSE1EPIM-RXN), EC 5.1.3.3
   beta-D-galactopyranose ⇌ alpha-D-galactopyranose  (system)
   Genes: WP_009254455.1 or WP_009254594.1

2. galactokinase (GALACTOKIN-RXN), EC 2.7.1.6
   alpha-D-galactopyranose + ATP ⇌ ADP + alpha-D-galactose 1-phosphate + H+  (system)
   Genes: WP_009251614.1

3. UDP-glucose 4-epimerase;UDP-galactose 4-epimerase;UDP-D-glucose/UDP-D-galactose 4-epimerase;UDP-glucose-4-epimerase (UDPGLUCEPIM-RXN), EC 5.1.3.2
   UDP-alpha-D-glucose ⇌ UDP-alpha-D-galactose  (system)
   Genes: WP_009256241.1

4. phosphoglucomutase;alpha-phosphoglucomutase (PHOSPHOGLUCMUT-RXN), EC 5.4.2.2
   alpha-D-glucopyranose 1-phosphate ⇌ D-glucose-6-phosphate  (system)
   Genes: WP_009251235.1